One subsystem of Corynebacterium_ureicelerivorans (opencobra/cobratoolbox), a genome-scale metabolic model of Corynebacterium ureicelerivorans: 11 reactions and 10 genes.

1. 3-deoxy-D-arabino-heptulosonate 7-phosphate synthetase, EC 2.5.1.54
   H2O + Phosphoenolpyruvate + D-Erythrose 4-phosphate → phosphate + 2-Dehydro-3-deoxy-D-arabino-heptonate 7-phosphate  (cytosol)
   Genes: unknown genes and g.244935.CDS.1393

2. 3-dehydroquinate synthase, EC 4.2.3.4
   2-Dehydro-3-deoxy-D-arabino-heptonate 7-phosphate → phosphate + 3-Dehydroquinate  (cytosol)
   Genes: g.244935.CDS.1746

3. 3-dehydroquinate dehydratase, irreversible, EC 4.2.1.10
   3-Dehydroquinate → H2O + 3-Dehydroshikimate  (cytosol)
   Genes: g.244935.CDS.1102

4. shikimate dehydrogenase, EC 1.1.1.25, 1.1.1.282
   H+ + NADPH + 3-Dehydroshikimate ⇌ NADP+ + Shikimate  (cytosol)
   Genes: g.244935.CDS.1158

5. shikimate kinase, EC 2.7.1.71
   ATP + Shikimate → H+ + ADP + Shikimate 5-phosphate  (cytosol)
   Genes: g.244935.CDS.1731

6. 3-phosphoshikimate 1-carboxyvinyltransferase, EC 2.5.1.19
   Phosphoenolpyruvate + Shikimate 5-phosphate ⇌ phosphate + 5-O-(1-Carboxyvinyl)-3-phosphoshikimate  (cytosol)
   Genes: g.244935.CDS.811

7. chorismate synthase, EC 4.2.3.5
   5-O-(1-Carboxyvinyl)-3-phosphoshikimate → phosphate + chorismate  (cytosol)
   Genes: g.244935.CDS.1625

8. L-arogenate:2-oxoglutarate aminotransferase
   Oxaloacetate + L-Arogenate ⇌ L-aspartate(1-) + Prephenate  (cytosol)
   Genes: g.244935.CDS.693

9. prephenate dehydratase, EC 4.2.1.51, 4.2.1.91
   H+ + Prephenate → H2O + CO2 + keto-phenylpyruvate  (cytosol)
   Genes: g.244935.CDS.2084

10. phenylalanine transaminase, EC 2.6.1.1, 2.6.1.5, 2.6.1.57
   2-Oxoglutarate + L-phenylalanine ⇌ L-glutamate(1-) + keto-phenylpyruvate  (cytosol)
   Genes: g.244935.CDS.693 and unknown gene

11. L-Phenylalanine carboxy-lyase, EC 4.1.1.28, 4.1.1.53
   H+ + L-phenylalanine → CO2 + 2-phenylethanaminium  (cytosol)
   Genes: g.244935.CDS.503

Genes: g.244935.CDS.1625, g.244935.CDS.1393, g.244935.CDS.1746, g.244935.CDS.1102, g.244935.CDS.693, g.244935.CDS.503, g.244935.CDS.2084, g.244935.CDS.811, g.244935.CDS.1158, g.244935.CDS.1731

Subsystem: Phenylalanine metabolism